De Novo Triacylglycerol Biosynthesis TG(8:0/18:0/i-13:0) (SMP0106467, PW107508)

Organism: Rattus norvegicus
Category: Metabolic

Summary:
A triglyceride (TG, triacylglycerol, TAG, or triacylglyceride) is an ester derived from glycerol and three fatty acids. Triglycerides are the main constituents of body fat in humans and other animals, as well as vegetable fat. They are also present in the blood to enable the bidirectional transference of adipose fat and blood glucose from the liver, and are a major component of human skin oils (Wikipedia). De novo biosynthesis of triglycerides is also known as the phosphatidic acid pathway, and it is mainly associated with the liver and adipose tissue. All membrane-localized enzymes are coloured dark green in the image. First, dihydroxyacetone phosphate (or glycerone phosphate) from glycolysis is used by the cytosolic enzyme glycerol-3-phosphate dehydrogenase [NAD(+)] to synthesize sn-glycerol 3-phosphate. Second, the mitochondrial outer membrane enzyme glycerol-3-phosphate acyltransferase esterifies an acyl-group to the sn-1 position of sn-glycerol 3-phosphate to form 1-acyl-sn-glycerol 3-phosphate (lysophosphatidic acid or LPA). The next three steps are localized to the endoplasmic reticulum membrane. The enzyme 1-acyl-sn-glycerol-3-phosphate acyltransferase converts LPA into phosphatidic acid (1,2-diacyl-sn-glycerol 3-phosphate) by esterifying an acyl-group to the sn-2 position of the glycerol backbone. Next, magnesium-dependent phosphatidate phosphatase catalyzes the conversion of phosphatidic acid into diacylglycerol. Last, the enzyme diacylglycerol O-acyltransferase synthesizes triacylglycerol from diacylglycerol and a fatty acyl-CoA.

Reactions and transport:
1. NADH + Dihydroxyacetone phosphate + Hydrogen Ion => NAD + Glycerol 3-phosphate; enzyme: Glycerol-3-phosphate dehydrogenase [NAD(+)], cytoplasmic (Gpd1l)
2. Octanoyl-CoA + Glycerol 3-phosphate => Coenzyme A + LPA(8:0/0:0); enzyme: Glycerol-3-phosphate acyltransferase 2, mitochondrial (Gpat2)
3. Transport: LPA(8:0/0:0) [Mitochondrial Outer Membrane] => LPA(8:0/0:0) [Endoplasmic Reticulum Membrane]
4. LPA(8:0/0:0) + Stearoyl-CoA => Coenzyme A + PA(8:0/18:0); enzyme: 1-acylglycerol-3-phosphate O-acyltransferase 1
5. Water + PA(8:0/18:0) => DG(8:0/18:0/0:0) + Phosphate; enzyme: Lipin 2
6. DG(8:0/18:0/0:0) + Isotridecanoyl-CoA => TG(8:0/18:0/i-13:0) + Coenzyme A; enzyme: Diacylglycerol O-acyltransferase (Dgat1)

Linked pathways:
Glycolysis via Dihydroxyacetone phosphate

Proteins:
Glycerol-3-phosphate dehydrogenase [NAD(+)] (Gpd1l, D3ZAP9); Glycerol-3-phosphate acyltransferase 2, mitochondrial (Gpat2, D3ZI76); 1-acylglycerol-3-phosphate O-acyltransferase 1; Lipin 2; Diacylglycerol O-acyltransferase 1 (Dgat1, Q9ERM3)

Metabolites:
Coenzyme A; DG(8:0/18:0/0:0); Dihydroxyacetone phosphate; Glycerol 3-phosphate; Hydrogen Ion; Isotridecanoyl-CoA; LPA(8:0/0:0); NAD; NADH; Octanoyl-CoA; PA(8:0/18:0); Phosphate; Stearoyl-CoA; TG(8:0/18:0/i-13:0); Water